AGORA2 Bacteroides uniformis CL03T12C37: Histidine metabolism
Organism: Bacteroides uniformis CL03T12C37
16 reactions and 22 genes.

- Hydrogen peroxide + Hydantoin-5-propionate <-> 4-Imidazolone-5-propanoate + H2O + O2 in the cytosol. 4-imidazolone-5-propanoate:oxygen oxidoreductase, encoded by QWU49_RS16130.
- 4-Imidazolone-5-propanoate + H2O -> N-Formimidoyl-L-glutamate + H+ in the cytosol. Imidazolonepropionase (EC 3.5.2.7), encoded by (WP_005833512.1 or HMPREF1073_RS17710) or WP_004295276.1.
- N-Formimidoyl-L-glutamate + H2O + H+ -> Formamide + L-glutamate in the cytosol. formimidoylglutamase (EC 3.5.3.8), encoded by HMPREF1073_RS18095 or HMPREF1073_RS18915.
- 2-Oxoglutarate + L-Histidinol phosphate <-> L-glutamate + 3-(Imidazol-4-yl)-2-oxopropyl phosphate in the cytosol. Histidinol-phosphate aminotransferase (EC 2.6.1.9), encoded by 997890.3.3454_9.peg or 997890.3.532_9.peg.
- ATP + 5-Phospho-alpha-D-ribose 1-diphosphate -> Diphosphate + 1-(5-Phosphoribosyl)-ATP in the cytosol. ATP phosphoribosyltransferase (EC 2.4.2.17), encoded by 997890.3.530_1.peg.
- H2O + 1-(5-Phosphoribosyl)-ATP -> H+ + Diphosphate + 1-(5-Phosphoribosyl)-AMP in the cytosol. phosphoribosyl-ATP pyrophosphatase (EC 3.6.1.31), encoded by 997890.3.787_5_4.peg.
- H2O + 1-(5-Phosphoribosyl)-AMP -> 1-(5-Phosphoribosyl)-5-[(5-phosphoribosylamino)methylideneamino]imidazole-4-carboxamide in the cytosol. phosphoribosyl-AMP cyclohydrolase (EC 3.5.4.19), encoded by 997890.3.787_5_4.peg.
- 1-(5-Phosphoribosyl)-5-[(5-phosphoribosylamino)methylideneamino]imidazole-4-carboxamide <-> 5-[(5-phospho-1-deoxyribulos-1-ylamino)methylideneamino]-1-(5-phosphoribosyl)imidazole-4-carboxamide in the cytosol. 1-(5-phosphoribosyl)-5-[(5-phosphoribosylamino)methylideneamino)imidazole-4-carboxamide isomerase (EC 5.3.1.16), encoded by 997890.3.785_6.peg.
- L-glutamine + 5-[(5-phospho-1-deoxyribulos-1-ylamino)methylideneamino]-1-(5-phosphoribosyl)imidazole-4-carboxamide -> 5-Amino-1-(5-Phospho-D-ribosyl)imidazole-4-carboxamide + D-erythro-1-(Imidazol-4-yl)glycerol 3-phosphate + L-glutamate + H+ in the cytosol. Imidazole-glycerol-3-phosphate synthase (EC 2.4.2.-), encoded by 997890.3.784_7.peg.
- D-erythro-1-(Imidazol-4-yl)glycerol 3-phosphate -> H2O + 3-(Imidazol-4-yl)-2-oxopropyl phosphate in the cytosol. imidazoleglycerol-phosphate dehydratase (EC 4.2.1.19), encoded by 997890.3.533_11_8.peg.
- H2O + L-Histidinol phosphate -> L-Histidinol + phosphate in the cytosol. histidinol-phosphatase (EC 3.1.3.15), encoded by 997890.3.2291_11.peg or 997890.3.4096_11.peg or 997890.3.533_11_8.peg.
- H2O + L-Histidinol + 2 NAD+ -> 3 H+ + L-histidine + 2 NADH in the cytosol. histidinol dehydrogenase (EC 1.1.1.23), encoded by 997890.3.531_15.peg.
- L-histidine -> Ammonium + Urocanate in the cytosol. Histidase (EC 4.3.1.3), encoded by HMPREF1073_RS17720 or hutH.
- H2O + Urocanate -> 4-Imidazolone-5-propanoate in the cytosol. Urocanase (EC 4.2.1.49), encoded by WP_005833516.1 or HMPREF1073_RS17700.
- L-Histidinol + NAD+ <-> H+ + L-Histidinal + NADH in the cytosol. L-histidinol:NAD+ oxidoreductase, encoded by (WP_005832722.1 or HMPREF1073_RS02510) or (WP_005832722.1 or HMPREF1073_RS02510).
- H2O + L-Histidinal + NAD+ -> 2 H+ + L-histidine + NADH in the cytosol. L-histidinal:NAD+ oxidoreductase, encoded by (WP_005832722.1 or HMPREF1073_RS02510) or (HMPREF1073_RS02510 or WP_005832722.1).

Genes: QWU49_RS16130, 997890.3.530_1.peg, HMPREF1073_RS18095, HMPREF1073_RS18915, HMPREF1073_RS17720, hutH, 997890.3.531_15.peg, WP_005832722.1, HMPREF1073_RS02510, 997890.3.2291_11.peg, 997890.3.4096_11.peg, 997890.3.533_11_8.peg, 997890.3.3454_9.peg, 997890.3.532_9.peg, 997890.3.784_7.peg, WP_005833512.1, HMPREF1073_RS17710, WP_004295276.1, 997890.3.787_5_4.peg, 997890.3.785_6.peg, WP_005833516.1, HMPREF1073_RS17700